MetaCyc:glycolysis IV in an organism or community that the file does not name
Subsystem of Model Exported from COBRA Toolbox (emilpaulitz/PCM), a genome-scale metabolic model of an organism or community that the file does not name. It holds 27 reactions and 16 genes.

- Adenosine 5-diphosphate + Phosphoenolpyruvate + H+, proton + 0.00453322 prot_G00174 + 0.00470506 prot_G00728 => Adenosine 5-triphosphate + Pyruvate in the chloroplast. Pyr kinase (EC 2.7.1.40), encoded by ATws_4_1G39120 and ATws_4_3G31990. Rhea 18157, 18158; KEGG R00200; MetaNetX MNXR103371.
- Adenosine 5-triphosphate + H+, proton + D-Fructose 6-phosphate + 0.226403 prot_G00533 => Adenosine 5-diphosphate + Fructose 1,6-bisphosphate in the chloroplast. ATP:D-fructose-6-phosphate 1-phosphotransferase (EC 2.7.1.11), encoded by ATws_4_2G22130. Rhea 16109, 16110; KEGG R00756; MetaNetX MNXR145952.
- Adenosine 5-diphosphate + Phosphoenolpyruvate + H+, proton + 0.00470506 prot_G00728 + 0.00459929 prot_G01308 => Adenosine 5-triphosphate + Pyruvate in the chloroplast. Pyr kinase (EC 2.7.1.40), encoded by ATws_4_3G31990 and ATws_4_5G51490. Rhea 18157, 18158; KEGG R00200; MetaNetX MNXR103371.
- Adenosine 5-triphosphate + H+, proton + D-Fructose 6-phosphate + 0.226838 prot_G01275 => Adenosine 5-diphosphate + Fructose 1,6-bisphosphate in the chloroplast. ATP:D-fructose-6-phosphate 1-phosphotransferase (EC 2.7.1.11), encoded by ATws_4_5G60030. Rhea 16109, 16110; KEGG R00756; MetaNetX MNXR145952.
- Adenosine 5-diphosphate + 3-Phospho-D-glyceroyl phosphate + 0.00435667 prot_G00068 => Adenosine 5-triphosphate + 3-Phosphoglycerate in the chloroplast. ATP:3-phospho-D-glycerate 1-phosphotransferase (reversible) (EC 2.7.2.3), encoded by ATws_4_1G51910. Rhea 14801, 14802; KEGG R01512; MetaNetX MNXR191159.
- Adenosine 5-triphosphate + 3-Phosphoglycerate + 0.135432 prot_G00068 => Adenosine 5-diphosphate + 3-Phospho-D-glyceroyl phosphate in the chloroplast. ATP:3-phospho-D-glycerate 1-phosphotransferase (EC 2.7.2.3), encoded by ATws_4_1G51910. Rhea 14801, 14802; KEGG R01512; MetaNetX MNXR191159.
- Adenosine 5-diphosphate + 3-Phospho-D-glyceroyl phosphate + 0.00436922 prot_G00864 => Adenosine 5-triphosphate + 3-Phosphoglycerate in the chloroplast. ATP:3-phospho-D-glycerate 1-phosphotransferase (reversible) (EC 2.7.2.3), encoded by ATws_4_3G21630. Rhea 14801, 14802; KEGG R01512; MetaNetX MNXR191159.
- Adenosine 5-triphosphate + 3-Phosphoglycerate + 0.135823 prot_G00864 => Adenosine 5-diphosphate + 3-Phospho-D-glyceroyl phosphate in the chloroplast. ATP:3-phospho-D-glycerate 1-phosphotransferase (EC 2.7.2.3), encoded by ATws_4_3G21630. Rhea 14801, 14802; KEGG R01512; MetaNetX MNXR191159.
- NADH + H+, proton + 3-Phospho-D-glyceroyl phosphate + 0.14072 prot_G00196 => Orthophosphate + Glyceraldehyde 3-phosphate + NAD+ in the chloroplast. D-glyceraldehyde-3-phosphate:NAD+ oxidoreductase (phosphorylating) (reversible) (EC 1.2.1.12, 1.2.1.59), encoded by ATws_4_1G25140. Rhea 10300, 10301; KEGG R01061; MetaNetX MNXR191943.
- Glyceraldehyde 3-phosphate + 0.00227774 prot_G00537 => glycerone phosphate in the chloroplast. D-glyceraldehyde-3-phosphate aldose-ketose-isomerase (EC 5.3.1.1), encoded by ATws_4_2G20980. Rhea 18585, 18586; KEGG R01015; MetaNetX MNXR146574.
- glycerone phosphate + 0.00711163 prot_G00537 => Glyceraldehyde 3-phosphate in the chloroplast. D-glyceraldehyde-3-phosphate aldose-ketose-isomerase (reversible) (EC 5.3.1.1), encoded by ATws_4_2G20980. Rhea 18585, 18586; KEGG R01015; MetaNetX MNXR146574.
- H2O, water + NADP+ + Glyceraldehyde 3-phosphate + 0.447296 prot_standard => NADPH + 2 H+, proton + 3-Phosphoglycerate in the chloroplast. D-glyceraldehyde 3-phosphate:NADP+ oxidoreductase (EC 1.2.1.9, 1.2.1.90), no gene assigned. Rhea 14669, 14670; KEGG R01058; MetaNetX MNXR147145. Imported from aragem model, gpr from Uniprot
- NADH + H+, proton + 3-Phospho-D-glyceroyl phosphate + 0.140475 prot_G00263 => Orthophosphate + Glyceraldehyde 3-phosphate + NAD+ in the chloroplast. D-glyceraldehyde-3-phosphate:NAD+ oxidoreductase (phosphorylating) (reversible) (EC 1.2.1.12, 1.2.1.59), encoded by ATws_4_1G71970. Rhea 10300, 10301; KEGG R01061; MetaNetX MNXR191943.
- Orthophosphate + Glyceraldehyde 3-phosphate + NAD+ + 0.0862616 prot_G00196 => NADH + H+, proton + 3-Phospho-D-glyceroyl phosphate in the chloroplast. D-glyceraldehyde-3-phosphate:NAD+ oxidoreductase (phosphorylating) (EC 1.2.1.12, 1.2.1.59), encoded by ATws_4_1G25140. Rhea 10300, 10301; KEGG R01061; MetaNetX MNXR191943.
- 4 H+, proton + glycerone phosphate + Glyceraldehyde 3-phosphate + 1.22417 prot_G00644 => Fructose 1,6-bisphosphate in the chloroplast. D-fructose-1,6-bisphosphate D-glyceraldehyde-3-phosphate-lyase (glycerone-phosphate-forming) (reversible) (EC 4.1.2.13), encoded by ATws_4_2G10410. Rhea 14729, 14730; KEGG R01068; MetaNetX MNXR153519.
- Fructose 1,6-bisphosphate + 0.151835 prot_G00644 => 4 H+, proton + glycerone phosphate + Glyceraldehyde 3-phosphate in the chloroplast. D-fructose-1,6-bisphosphate D-glyceraldehyde-3-phosphate-lyase (glycerone-phosphate-forming) (EC 4.1.2.13), encoded by ATws_4_2G10410. Rhea 14729, 14730; KEGG R01068; MetaNetX MNXR153519.
- 4 H+, proton + glycerone phosphate + Glyceraldehyde 3-phosphate + 1.24014 prot_G00436 => Fructose 1,6-bisphosphate in the chloroplast. D-fructose-1,6-bisphosphate D-glyceraldehyde-3-phosphate-lyase (glycerone-phosphate-forming) (reversible) (EC 4.1.2.13), encoded by ATws_4_2G21140. Rhea 14729, 14730; KEGG R01068; MetaNetX MNXR153519.
- Fructose 1,6-bisphosphate + 0.153816 prot_G00436 => 4 H+, proton + glycerone phosphate + Glyceraldehyde 3-phosphate in the chloroplast. D-fructose-1,6-bisphosphate D-glyceraldehyde-3-phosphate-lyase (glycerone-phosphate-forming) (EC 4.1.2.13), encoded by ATws_4_2G21140. Rhea 14729, 14730; KEGG R01068; MetaNetX MNXR153519.
- 4 H+, proton + glycerone phosphate + Glyceraldehyde 3-phosphate + 1.24274 prot_G00950 => Fructose 1,6-bisphosphate in the chloroplast. D-fructose-1,6-bisphosphate D-glyceraldehyde-3-phosphate-lyase (glycerone-phosphate-forming) (reversible) (EC 4.1.2.13), encoded by ATws_4_4G46160. Rhea 14729, 14730; KEGG R01068; MetaNetX MNXR153519.
- Fructose 1,6-bisphosphate + 0.154139 prot_G00950 => 4 H+, proton + glycerone phosphate + Glyceraldehyde 3-phosphate in the chloroplast. D-fructose-1,6-bisphosphate D-glyceraldehyde-3-phosphate-lyase (glycerone-phosphate-forming) (EC 4.1.2.13), encoded by ATws_4_4G46160. Rhea 14729, 14730; KEGG R01068; MetaNetX MNXR153519.
- Orthophosphate + Glyceraldehyde 3-phosphate + NAD+ + 0.0861111 prot_G00263 => NADH + H+, proton + 3-Phospho-D-glyceroyl phosphate in the chloroplast. D-glyceraldehyde-3-phosphate:NAD+ oxidoreductase (phosphorylating) (EC 1.2.1.12, 1.2.1.59), encoded by ATws_4_1G71970. Rhea 10300, 10301; KEGG R01061; MetaNetX MNXR191943.
- 3-Phosphoglycerate + 0.0163716 prot_G00097 => 2-Phosphoglycerate in the chloroplast. D-phosphoglycerate 2,3-phosphomutase (reversible) (EC 5.4.2.11, 5.4.2.12), encoded by ATws_4_1G30680. Rhea 15901, 15902; KEGG R01518; MetaNetX MNXR102547.
- 2-Phosphoglycerate + 0.0517645 prot_G00241 => H2O, water + Phosphoenolpyruvate in the chloroplast. 2-phospho-D-glycerate hydro-lyase (phosphoenolpyruvate-forming) (EC 4.2.1.11), encoded by ATws_4_1G66760. Rhea 10164, 10165; KEGG R00658; MetaNetX MNXR97932.
- H2O, water + Phosphoenolpyruvate + 0.349452 prot_G00241 => 2-Phosphoglycerate in the chloroplast. 2-phospho-D-glycerate hydro-lyase (phosphoenolpyruvate-forming) (reversible) (EC 4.2.1.11), encoded by ATws_4_1G66760. Rhea 10164, 10165; KEGG R00658; MetaNetX MNXR97932.
- 2-Phosphoglycerate + 0.00271155 prot_G00097 => 3-Phosphoglycerate in the chloroplast. D-phosphoglycerate 2,3-phosphomutase (EC 5.4.2.11, 5.4.2.12), encoded by ATws_4_1G30680. Rhea 15901, 15902; KEGG R01518; MetaNetX MNXR102547.
- 3-Phosphoglycerate + 0.016358 prot_G00133 => 2-Phosphoglycerate in the chloroplast. D-phosphoglycerate 2,3-phosphomutase (reversible) (EC 5.4.2.11, 5.4.2.12), encoded by ATws_4_1G70580. Rhea 15901, 15902; KEGG R01518; MetaNetX MNXR102547.
- 2-Phosphoglycerate + 0.00270929 prot_G00133 => 3-Phosphoglycerate in the chloroplast. D-phosphoglycerate 2,3-phosphomutase (EC 5.4.2.11, 5.4.2.12), encoded by ATws_4_1G70580. Rhea 15901, 15902; KEGG R01518; MetaNetX MNXR102547.